2016_06_29_EIs (marichards/methanococcus): genome-scale metabolic model of an organism or community that the file does not name
File 2016_06_29_EIs.mat in the GitHub repository marichards/methanococcus.
M_maripaludis_probanno.xml

The model has 688 reactions, 710 metabolites and 539 genes. Metabolites by compartment: cytosol 657, extracellular space 53.

Subsystems (reactions, genes):
- Exchange: 57, 0
- Transport: 45, 71
- Reactions with no subsystem: 35, 27
- Glycerolipid and Glycerophospholipid Metabolism (Bacteria): 30, 5
- Coenzyme B12 Biosynthesis: 27, 19
- Protein Degradation: 19, 2
- Coenzyme B Biosynthesis: 17, 4
- Tetrahydromethanopterin Biosynthesis: 16, 7
- Methanogenesis: 14, 100
- Amino Acid Biosynthesis: 13, 10
- Fatty Acid Biosynthesis: 13, 1
- Archaellin Synthesis: 13, 14
- De Novo Purine Biosynthesis: 12, 12
- Glycolysis and Gluconeogenesis: 11, 9
- Methionine Biosynthesis: 10, 7
- Histidine Biosynthesis: 10, 12
- Teichoic and Lipoteichoic Acids Biosynthesis: 10, 1
- Unsaturated Fatty Acid Biosynthesis; Biotin Biosynthesis: 10, 1
- Arginine Biosynthesis: 9, 8
- Chorismate Synthesis: 9, 8
- NAD/NADP Cofactor Biosynthesis: 9, 6
- Purine Conversions: 9, 6
- Coenzyme A Biosynthesis: 9, 7
- Archaeal Lipids: 9, 6
- Pyrimidine Conversions: 9, 7
- Coenzyme F420 Biosynthesis: 9, 7
- Methylglyoxal Metabolism: 9, 3
- Riboflavin, FMN, and FAD Metabolism: 8, 4
- Branched Chain Amino Acid Biosynthesis: 8, 6
- Heme and Siroheme Biosynthesis: 8, 9
- Tryptophan Synthesis: 8, 7
- Purine Conversions; Pyrimidine Conversions: 8, 1
- De Novo Pyrimidine Synthesis: 7, 11
- Lysine Biosynthesis DAP Pathway: 7, 6
- Isoprenoid Biosynthesis; Archaeal Lipids: 7, 6
- Menaquinone and Phylloquinone Biosynthesis: 7, 0
- Methanofuran Biosynthesis: 7, 6
- Peptidoglycan Biosynthesis: 6, 4
- Folate Biosynthesis: 6, 3
- Thiamin Biosynthesis: 6, 4
- Selenocysteine metabolism: 6, 4
- Coenzyme M Biosynthesis: 5, 5
- Coenzyme A Biosynthesis; Branched Chain Amino Acid Biosynthesis: 5, 2
- Coenzyme F430 Biosynthesis: 5, 0
- Pentose Phosphate Pathway: 4, 4
- Ribonucleotide Reduction: 4, 1
- Methionine Salvage: 4, 4
- Biotin Biosynthesis: 4, 4
- TCA Cycle: 4, 9
- Polyprenyl Diphosphate Biosynthesis: 4, 1
- Glutamine/Glutamate/Aspartate/Asparagine Biosynthesis: 3, 5
- Protein Acetylation and Deacetylation in Bacteria: 3, 1
- Sialic Acid Metabolism: 3, 3
- Ubiquionine Biosynthesis: 3, 2
- Polyamine Metabolism: 2, 2
- Threonine and Homoserine Biosynthesis: 2, 1
- N-Linked Glycosylation in Bacteria: 2, 1
- Phenylalanine and Tyrosine Branches from Chorismate: 2, 3
- Branched Chain Amino Acid Degradation Regulons: 2, 2
- Pyruvate Metabolism II: Acetyl-CoA, Acetogenesis from Pyruvate: 2, 2
- dTDP-Rhamnose Synthesis: 2, 2
- KDO2-Lipid A Biosynthesis: 2, 2
- Glutathione Biosynthesis: 2, 2
- Glycolysis: 2, 1
- Glycolate, Glyoxylate Interconversions: 2, 0
- Purine conversions: 2, 1
- Protocatechuate branch of beta-ketoadipate pathway: 1, 2
- Glyoxylate Bypass: 1, 1
- Lysine Degradation: 1, 1
- Serine Biosynthesis: 1, 2
- Selenocysteine Metabolism: 1, 1
- Creatine and Creatinine Degradation: 1, 1
- Ribosome LSU (Bacteria): 1, 18
- Acetoin, Butanediol Metabolism: 1, 1
- Formaldehyde Assimilation: Ribulose Monophosphate Pathway: 1, 1
- DNA-Replication: 1, 7
- Alanine Biosynthesis: 1, 1
- Folate Biosynthesis; Pentose Phosphate Pathway: 1, 1
- Valine, Leucine, and Isoleucine Biosynthesis: 1, 1
- Pyridoxin(Vitamin B6) Biosynthesis: 1, 2
- tRNA Modification (Bacteria); rRNA Modification (Bacteria): 1, 1
- Glycine Reductase, Sarcosine Reductase, and Betaine Reductase: 1, 2
- Branched Chain Amino Acid Biosynthesis; Acetoin, Butanediol Metabolism: 1, 2
- tRNA Modification (Bacteria): 1, 2
- Nitrogen Fixation: 1, 6
- Methionine Degradation: 1, 2
- Pyruvate Alanine Serine Interconversions: 1, 1
- Sphingolipid Biosynthesis; Biotin Biosynthesis: 1, 1
- Pentose Phosphate Pathway; De Novo Purine Biosynthesis: 1, 1
- Pyruvate:Ferredoxin Oxidoreductase: 1, 6
- Sucrose Metabolism; Teichuronic Acid Biosynthesis: 1, 1
- tRNA Aminoacylation; Heme and Siroheme Biosynthesis: 1, 1
- cAMP Signaling in Bacteria; Purine Conversions: 1, 1
- Folate Biosynthesis; Tryptophan Synthesis: 1, 1
- L-Fucose Utilization: 1, 1
- HMG CoA Synthesis: 1, 1
- Histidine Biosynthesis; Purine Conversions: 1, 1
- cAMP Signaling in Bacteria: 1, 2
- Methionine Biosynthesis/Degradation: 1, 1
- Lysine Biosynthesis DAP Pathway; Threonine and Homoserine Biosynthesis: 1, 1
- Branched Chain Amino Acid Synthesis; Acetoin, Butanediol Metabolism: 1, 2
- Peptidoglycan Biosynthesis; Amino Acid Biosynthesis: 1, 1
- Glycolysis and Gluconeogenesis; Theronine and Homoserine Biosynthesis: 1, 3
- Glycogen Metabolism: 1, 1
- Thioredoxin-disulfide Reductase; Pyrimidine Conversions: 1, 1
- Sucrose Metabolism: 1, 1
- Peptide Methionine Sufoxide Reductase: 1, 1
- Lysine Biosynthesis; Threonine and Homoserine Biosynthesis: 1, 1
- Glycine and Serine Utilization: 1, 1
- Isoprenoid Biosynthesis: 1, 1
- Mannose Metabolism: 1, 2
- Succinate Dehydrogenase: 1, 2
- Coenzyme B12 Synthesis: 1, 1
- Glycine and Serine Utilization; Serine Biosynthesis: 1, 2
- HPr Catabolite Repression System: 1, 1
- Polyamine Metabnolism; Arginine and Ornithine Degradation: 1, 1
- Non-Growth Associated Maintenance: 1, 0
- Hydroxyaromatic Decarboxylase Family: 1, 2
- Glycine and Serine Utilization; Serine Biosynthesis; Pyridoxin Biosynthesis: 1, 1
- Glutathione: Biosynthesis and gamma-Glutamyl Cycle: 1, 0
- Chorismate Synthesis; Phenylalanine Synthesis: 1, 0
- CO2 Uptake, Carboxysome: 1, 2
- LOS Core Oligosaccharide Biosynthesis: 1, 3
- Threonine Degradation; Glycine Biosynthesis: 1, 0
- Inorganic Sulfur Assimilation: 1, 0
- Glycine and Serine Utilization; Threonine Degradation; Glycine Biosynthesis: 1, 1
- Polyamine Metabolism; Arginine and Ornithine Degradation: 1, 0
- Glutathione: Redox Cycle: 1, 1
- LOS core oligosaccharide biosynthesis: 1, 1
- Triacylglycerol Metabolism: 1, 1
- Coenzyme B12 Biosynthesis; Heme and Siroheme Biosynthesis: 1, 1
- Threonine Degradation; Arginine and Ornithine Degradation: 1, 0
- Pyruvate Metabolism I: Anaplerotic Reactions, PEP: 1, 2
- Formate Hydrogenase: 1, 1
- Arginine and Ornithine Degradation: 1, 1
- Sulfur Assimilation: 1, 1
- Serine-Glyoxylate Cycle: 1, 0

Biomass reaction GramNegativeBiomass auto biomass: 0.246697 L-Arginine [cytosol] + 0.00309647 CoA [cytosol] + 0.127801 L-Methionine [cytosol] + 168.416 H2O [cytosol] + 0.427934 L-Alanine [cytosol] + 0.211073 L-Threonine [cytosol] + 0.00309647 NADP [cytosol] + 0.00309647 Mg [cytosol] + 0.00309647 NAD [cytosol] + 0.00309647 Riboflavin [cytosol] + 168.416 ATP [cytosol] + 0.200831 L-Aspartate [cytosol] + 0.50987 Glycine [cytosol] + 0.285438 L-Lysine [cytosol] + 0.179456 L-Serine [cytosol] + 0.00309647 Siroheme [cytosol] + 0.00309647 Fe2+ [cytosol] + 0.0841036 CTP [cytosol] + 0.135407 GTP [cytosol] + 0.00309647 Putrescine [cytosol] + 0.00309647 Spermidine [cytosol] + 0.219088 L-Glutamate [cytosol] + 0.219088 L-Glutamine [cytosol] + 0.0214393 dATP [cytosol] + 0.0761465 L-Cysteine [cytosol] + 0.0214393 TTP [cytosol] + 0.375389 L-Leucine [cytosol] + 0.00309647 K+ [cytosol] + 0.00309647 S-Adenosyl-L-methionine [cytosol] + Protein biosynthesis [cytosol] + 0.0908319 UTP [cytosol] + 0.120677 L-Tyrosine [cytosol] + DNA replication [cytosol] + 0.00309647 Co2+ [cytosol] + 0.200831 L-Asparagine [cytosol] + 0.0030965 H4MPT [cytosol] + 0.0030965 CoM [cytosol] + 0.00309647 FAD [cytosol] + 0.0472019 L-Tryptophan [cytosol] + 0.0106076 dCTP [cytosol] + 0.00309647 Pyridoxal phosphate [cytosol] + 0.184355 L-Proline [cytosol] + 0.00309647 TPP [cytosol] + 0.0030965 HTP [cytosol] + 0.0030965 Methanofuran [cytosol] + RNA transcription [cytosol] + 0.0030965 Coenzyme F420 [cytosol] + 0.241799 L-Isoleucine [cytosol] + 0.154519 L-Phenylalanine [cytosol] + 0.0106076 dGTP [cytosol] + 0.0792636 L-Histidine [cytosol] + 0.00309647 Cl- [cytosol] + 0.352233 L-Valine [cytosol] + 0.00309647 fe3 [cytosol] + 0.00309647 GSH [cytosol] + 0.00309647 Ca2+ [cytosol] + 0.00309647 Calomide [cytosol] + 0.00309647 ACP [cytosol] + 0.0030965 Factor F430 [cytosol] + 0.0030965 Coenzyme_F420-3[c0] [cytosol] + 0.0030965 Molybdenum [cytosol] + 0.0030965 Archaellin[e0] [extracellular space] + 0.0030965 Selenoprotein [cytosol] + 0.0030965 Saturated_CDP-archaeol[c0] [cytosol] + 0.0030965 Saturated_Archaetidylserine[c0] [cytosol] => 168.416 H+ [cytosol] + 168.416 Phosphate [cytosol] + 168.416 ADP [cytosol] + 0.484612 PPi [cytosol] + 0.00309647 Dimethylbenzimidazole [cytosol] + 0.00309647 apo-ACP [cytosol] + Biomass [cytosol] + 0.00309647 Cobinamide [cytosol]